Transport in an organism or community that the file does not name
Subsystem of bc1009 (lanl/metconsin), a genome-scale metabolic model of an organism or community that the file does not name. It holds 26 reactions and 5 genes.
The model file names no subsystems; reactions are grouped by the subsystem or pathway that their identifiers have in BiGG, VMH, KEGG or MetaCyc, so a group may be only a fragment of its pathway.

1. D-glucose transport via PEP:Pyr PTS
   Phosphoenolpyruvate [cytosol] + D-Glucose [extracellular space] -> D-glucose-6-phosphate [cytosol] + Pyruvate [cytosol]
   MetaNetX MNXR100237

2. chromate transport out via proton antiport, EC 2.A.51.-.-
   H+ [extracellular space] + chromate [cytosol] <-> H+ [cytosol] + chromate [extracellular space]
   Genes: BBIDGCOI_05150
   MetaNetX MNXR96913

3. Arsenate transporter
   Arsenate [cytosol] -> Arsenate [extracellular space]
   Genes: BBIDGCOI_03606 and BBIDGCOI_00424
   MetaNetX MNXR96076

4. TYRt6, EC 2.A.3.1.-
   H+ [extracellular space] + L-Tyrosine [extracellular space] <-> H+ [cytosol] + L-Tyrosine [cytosol]
   Genes: BBIDGCOI_00779
   MetaNetX MNXR105003

5. Uracil permease, EC 2.A.40.-.-
   H+ [extracellular space] + Uracil [extracellular space] <-> H+ [cytosol] + Uracil [cytosol]
   Genes: BBIDGCOI_05322
   MetaNetX MNXR105148

6. folate transport via proton simport
   H+ [extracellular space] + Folate [extracellular space] <-> Folate [cytosol] + H+ [cytosol]
   MetaNetX MNXR99612

7. GLUt2
   L-Glutamate [extracellular space] + H+ [extracellular space] <-> H+ [cytosol] + L-Glutamate [cytosol]
   MetaNetX MNXR100300

8. Pyridoxal transport
   Pyridoxal [extracellular space] <-> Pyridoxal [cytosol]
   MetaNetX MNXR103370

9. riboflavin transport in via proton symport
   Riboflavin [extracellular space] + H+ [extracellular space] <-> H+ [cytosol] + Riboflavin [cytosol]
   MetaNetX MNXR104030

10. Heme transport via ABC system
   H2O [cytosol] + ATP [cytosol] + Heme [extracellular space] <-> H+ [cytosol] + Phosphate [cytosol] + Heme [cytosol] + ADP [cytosol]
   MetaNetX MNXR142131

11. Copper transport via ABC system
   Cu2+ [extracellular space] + ATP [cytosol] + H2O [cytosol] -> ADP [cytosol] + Phosphate [cytosol] + H+ [cytosol] + Cu2+ [cytosol]
   MetaNetX MNXR96952

12. phosphate ABC transporter permease protein
   PPi [cytosol] + H+ [cytosol] -> H+ [extracellular space] + PPi [extracellular space]
   MetaNetX MNXR136581

13. AMP transport in/out via proton symport
   H+ [extracellular space] + AMP [extracellular space] -> AMP [cytosol] + H+ [cytosol]
   MetaNetX MNXR95831

14. chorismate transport in/out via proton symport
   H+ [extracellular space] + Chorismate [extracellular space] -> H+ [cytosol] + Chorismate [cytosol]
   MetaNetX MNXR96710

15. UMP transport in via proton symport
   UMP [extracellular space] + H+ [extracellular space] -> H+ [cytosol] + UMP [cytosol]
   MetaNetX MNXR105126

16. L-arabinose transport via ABC system
   ATP [cytosol] + D-Arabinose [extracellular space] + H2O [cytosol] -> Phosphate [cytosol] + ADP [cytosol] + H+ [cytosol] + D-Arabinose [cytosol]
   MetaNetX MNXR95934

17. 4-Hydroxybenzoate transport via proton symport
   H+ [extracellular space] + 4-Hydroxybenzoate [extracellular space] -> 4-Hydroxybenzoate [cytosol] + H+ [cytosol]
   MetaNetX MNXR105109

18. zinc transport via ABC system, EC 3.A.1.15.-, 7.2.2.s
   Zn2+ [extracellular space] + ATP [cytosol] + H2O [cytosol] -> H+ [cytosol] + Phosphate [cytosol] + ADP [cytosol] + Zn2+ [cytosol]
   Rhea 29796; MetaNetX MNXR105281

19. formate transport in via proton symport
   Formate [extracellular space] + H+ [extracellular space] -> Formate [cytosol] + H+ [cytosol]
   MetaNetX MNXR99621

20. CMP transport in/out via proton symport
   CMP [extracellular space] + H+ [extracellular space] -> H+ [cytosol] + CMP [cytosol]
   MetaNetX MNXR96805

21. Dinucleoside transport (dATP)
   dATP [extracellular space] -> dATP [cytosol]
   MetaNetX MNXR97176

22. ammonium transport out via K+ antiport
   NH3 [cytosol] + K+ [extracellular space] -> K+ [cytosol] + NH3 [extracellular space]
   MetaNetX MNXR101952

23. Dinucleoside transport (dGTP)
   dGTP [extracellular space] -> dGTP [cytosol]
   MetaNetX MNXR97328

24. Tetradecanoate transport via proton symport
   Myristic acid [extracellular space] + H+ [extracellular space] -> H+ [cytosol] + Myristic acid [cytosol]
   MetaNetX MNXR136192

25. cytochrome-bd oxidase (2 protons translocated)
   4 H+ [cytosol] + cytochrome-bd-red [cytosol] + 0.5 O2 [cytosol] -> cytochrome-bd-ox [cytosol] + 2 H+ [extracellular space] + H2O [cytosol]
   MetaNetX MNXR137925

26. cytochrome-bd reductase (ubiquinol: 2 protons)
   Ubiquinol-8 [cytosol] + cytochrome-bd-ox [cytosol] -> 2 H+ [extracellular space] + Ubiquinone-8 [cytosol] + cytochrome-bd-red [cytosol]
   MetaNetX MNXR137924